# Alanine, aspartate and glutamate metabolism - Bordetella pertussis CS
KEGG pathway bpc00250
Organism: Bordetella pertussis CS (Prokaryotes > Bacteria > Betaproteobacteria > Bordetella)
Projected from a reference pathway through KEGG orthologs, so not all of it need apply to this organism.
Class: Metabolism > Amino acid metabolism

GABA (gamma-Aminobutyrate) shunt (module M00027, partly present):
(1) L-Glutamate => 4-Aminobutanoate. Reaction R00261. No gene is listed for this step.
(2) 4-Aminobutanoate <=> Succinate semialdehyde. 4-Aminobutanoate + 2-Oxoglutarate <=> Succinate semialdehyde + L-Glutamate (R01648, EC 2.6.1.19). Catalysed by 4-aminobutyrate aminotransferase: goaG (BPTD_1947); 4-aminobutyrate aminotransferase / (S)-3-amino-2-methylpropionate transaminase / 5-aminovalerate transaminase: BPTD_2257. Alternatively: 4-Aminobutanoate + Pyruvate <=> Succinate semialdehyde + L-Alanine (R10178, EC 2.6.1.96). Catalysed by 4-aminobutyrate---pyruvate transaminase: BPTD_2264.
(3) Succinate semialdehyde => Succinate. Succinate semialdehyde + NAD+ + H2O <=> Succinate + NADH + H+ (R00713, EC 1.2.1.16). Catalysed by succinate-semialdehyde dehydrogenase / glutarate-semialdehyde dehydrogenase: gabD (BPTD_0759), gabD (BPTD_0915), gabD (BPTD_1946), BPTD_3570. Alternatively: Succinate semialdehyde + NADP+ + H2O <=> Succinate + NADPH + H+ (R00714, EC 1.2.1.16, 1.2.1.79). Catalysed by succinate-semialdehyde dehydrogenase / glutarate-semialdehyde dehydrogenase: gabD, BPTD_3570.

Further reactions:
* L-Glutamate <=> Ammonia + 2-Oxoglutarate. L-Glutamate + NAD+ + H2O <=> 2-Oxoglutarate + Ammonia + NADH + H+ (R00243, EC 1.4.1.3). Catalysed by glutamate dehydrogenase (NAD(P)+): gdhA (BPTD_1833).
* L-Glutamate <=> Ammonia + 2-Oxoglutarate. L-Glutamate + NADP+ + H2O <=> 2-Oxoglutarate + Ammonia + NADPH + H+ (R00248, EC 1.4.1.13, 1.4.1.3, 1.4.1.4). Catalysed by glutamate dehydrogenase (NAD(P)+): gdhA; glutamate dehydrogenase (NADP+): gdhA (BPTD_0363); glutamate synthase (NADPH) large chain: gltB (BPTD_3698); glutamate synthase (NADPH) small chain: gltD (BPTD_3699).
* L-Glutamine + 2-Oxoglutarate => L-Glutamate. 2 L-Glutamate + NADP+ <=> L-Glutamine + 2-Oxoglutarate + NADPH + H+ (R00114, EC 1.4.1.13). Catalysed by glutamate synthase (NADPH) large chain: gltB; glutamate synthase (NADPH) small chain: gltD.
* L-Glutamine => Ammonia + L-Glutamate. L-Glutamine + H2O <=> L-Glutamate + Ammonia (R00256, EC 6.3.5.5). Catalysed by carbamoyl-phosphate synthase large subunit: carB (BPTD_1437); carbamoyl-phosphate synthase small subunit: carA (BPTD_1436).
* L-Glutamine => Carbamoyl phosphate. 2 ATP + L-Glutamine + HCO3- + H2O <=> 2 ADP + Orthophosphate + L-Glutamate + Carbamoyl phosphate (R00575, EC 6.3.5.5). Catalysed by carbamoyl-phosphate synthase large subunit: carB; carbamoyl-phosphate synthase small subunit: carA.
* L-Glutamine => D-Glucosamine 6-phosphate. L-Glutamine + D-Fructose 6-phosphate <=> L-Glutamate + D-Glucosamine 6-phosphate (R00768, EC 2.6.1.16). Catalysed by glutamine---fructose-6-phosphate transaminase (isomerizing): glmS (BPTD_0673).
* L-Glutamine => 5-Phosphoribosylamine. 5-Phosphoribosylamine + Diphosphate + L-Glutamate <=> L-Glutamine + 5-Phospho-alpha-D-ribose 1-diphosphate + H2O (R01072, EC 2.4.2.14). Catalysed by amidophosphoribosyltransferase: purF (BPTD_1398).
* (S)-1-Pyrroline-5-carboxylate <=> L-Glutamate. (S)-1-Pyrroline-5-carboxylate + NAD+ + 2 H2O <=> L-Glutamate + NADH + H+ (R00707, EC 1.2.1.88). Catalysed by 1-pyrroline-5-carboxylate dehydrogenase: BPTD_0444; RHH-type transcriptional regulator, proline utilization regulon repressor / proline dehydrogenase / delta 1-pyrroline-5-carboxylate dehydrogenase: putA (BPTD_2705).
* (S)-1-Pyrroline-5-carboxylate <=> L-Glutamate. (S)-1-Pyrroline-5-carboxylate + NADP+ + 2 H2O <=> L-Glutamate + NADPH + H+ (R00708, EC 1.2.1.88). Catalysed by 1-pyrroline-5-carboxylate dehydrogenase: BPTD_0444; RHH-type transcriptional regulator, proline utilization regulon repressor / proline dehydrogenase / delta 1-pyrroline-5-carboxylate dehydrogenase: putA.
* L-Aspartate <=> Oxaloacetate. L-Aspartate + 2-Oxoglutarate <=> Oxaloacetate + L-Glutamate (R00355, EC 2.6.1.1). Catalysed by aspartate aminotransferase: aspC (BPTD_1176).
* L-Asparagine => L-Aspartate. L-Asparagine + H2O <=> L-Aspartate + Ammonia (R00485, EC 3.5.1.1). Catalysed by L-asparaginase / beta-aspartyl-peptidase: BPTD_2355.
* L-Aspartate <=> D-Aspartate (R00491, EC 5.1.1.13). Catalysed by aspartate racemase: BPTD_0051.
* L-Aspartate <=> L-Asparagine. ATP + L-Aspartate + L-Glutamine + H2O <=> AMP + Diphosphate + L-Asparagine + L-Glutamate (R00578, EC 6.3.5.4). Catalysed by asparagine synthase (glutamine-hydrolysing): BPTD_3108.
* L-Aspartate => N6-(1,2-Dicarboxyethyl)-AMP. GTP + IMP + L-Aspartate <=> GDP + Orthophosphate + N6-(1,2-Dicarboxyethyl)-AMP (R01135, EC 6.3.4.4). Catalysed by adenylosuccinate synthase: purA (BPTD_2154).
* N6-(1,2-Dicarboxyethyl)-AMP => Fumarate. N6-(1,2-Dicarboxyethyl)-AMP <=> Fumarate + AMP (R01083, EC 4.3.2.2). Catalysed by adenylosuccinate lyase: purB (BPTD_2859).
* L-Aspartate => N-Carbamoyl-L-aspartate. Carbamoyl phosphate + L-Aspartate <=> Orthophosphate + N-Carbamoyl-L-aspartate (R01397, EC 2.1.3.2). Catalysed by aspartate carbamoyltransferase catalytic subunit: pyrB (BPTD_0316), pyrB (BPTD_2522).
* L-Aspartate => N-(L-Arginino)succinate. ATP + L-Citrulline + L-Aspartate <=> AMP + Diphosphate + N-(L-Arginino)succinate (R01954, EC 6.3.4.5). Catalysed by argininosuccinate synthase: argG (BPTD_3484).
* N-(L-Arginino)succinate => Fumarate. N-(L-Arginino)succinate <=> Fumarate + L-Arginine (R01086, EC 4.3.2.1). Catalysed by argininosuccinate lyase: argH (BPTD_2660).

Compounds on the reference map, across all species:
Ammonia; Pyruvate; L-Glutamate; 2-Oxoglutarate; Oxaloacetate; L-Alanine; Succinate; L-Aspartate; L-Glutamine; Fumarate; L-Asparagine; Citrate; Carbamoyl phosphate; Succinate semialdehyde; 4-Aminobutanoate; D-Glucosamine 6-phosphate; D-Aspartate; N-Carbamoyl-L-aspartate; 2-Oxoglutaramate; N-Acetyl-L-aspartate; 2-Oxosuccinamate; 5-Phosphoribosylamine; N-(L-Arginino)succinate; N6-(1,2-Dicarboxyethyl)-AMP; (S)-1-Pyrroline-5-carboxylate; N-Acetylaspartylglutamate; beta-Citryl-L-glutamate; N-Acetylaspartylglutamylglutamate

Related pathways:
* Glycolysis / Gluconeogenesis; Citrate cycle (TCA cycle); Arginine biosynthesis; Purine metabolism; Pyrimidine metabolism; Glycine, serine and threonine metabolism; Monobactam biosynthesis; Lysine biosynthesis; Arginine and proline metabolism; Histidine metabolism; beta-Alanine metabolism; Cyanoamino acid metabolism; D-Amino acid metabolism; Glutathione metabolism; Amino sugar and nucleotide sugar metabolism; Pyruvate metabolism; Glyoxylate and dicarboxylate metabolism; Butanoate metabolism; C5-Branched dibasic acid metabolism; Nicotinate and nicotinamide metabolism; Pantothenate and CoA biosynthesis; Porphyrin metabolism; Nitrogen metabolism
